Biosynthesis of unsaturated fatty acids - Pseudomonas alvandae B21-020
KEGG pathway pcas01040
Organism: Pseudomonas alvandae B21-020 (Prokaryotes > Bacteria > other Gammaproteobacteria > Pseudomonas)
Projected from a reference pathway through KEGG orthologs, so not all of it need apply to this organism.
Class: Metabolism > Lipid metabolism

[Reactions]
  Palmitoyl-CoA => Hexadecanoic acid. Palmitoyl-CoA + H2O <=> CoA + Hexadecanoic acid (R01274, EC 3.1.2.2, 3.1.2.20, 3.1.2.-). Catalysed by acyl-CoA thioesterase I: LOY40_20260; acyl-CoA thioesterase II: tesB (LOY40_25055); acyl-CoA thioesterase: LOY40_28795.
  Stearoyl-CoA => Oleoyl-CoA. Stearoyl-CoA + 2 Ferrocytochrome b5 + Oxygen + 2 H+ <=> Oleoyl-CoA + 2 Ferricytochrome b5 + 2 H2O (R02222, EC 1.14.19.1). Catalysed by stearoyl-CoA desaturase (Delta-9 desaturase): LOY40_00930.
  Palmitoyl-CoA => Palmitoleoyl-CoA. Palmitoyl-CoA + 2 Ferrocytochrome b5 + Oxygen + 2 H+ <=> Palmitoleoyl-CoA + 2 Ferricytochrome b5 + 2 H2O (R12173, EC 1.14.19.1). Catalysed by stearoyl-CoA desaturase (Delta-9 desaturase): LOY40_00930.
